AGORA 1.03 Streptococcus uberis 0140J: Histidine metabolism
Organism: Streptococcus uberis 0140J
3 reactions and 3 genes.

1. formimidoylglutamase (FGLU), EC 3.5.3.8
   N-Formimidoyl-L-glutamate + H2O + H+ → Formamide + L-glutamate(1-)  (cytosol)
   Genes: g.405.peg.1746

2. Histidinol-phosphate aminotransferase (EC 2.6.1.9) (HSTPTr)
   2-Oxoglutarate + L-Histidinol phosphate ⇌ L-glutamate(1-) + 3-(Imidazol-4-yl)-2-oxopropyl phosphate  (cytosol)
   Genes: unknown gene and g.405.peg.1563

3. Histidine Decarboxylase (HISDC), EC 4.1.1.22, 4.1.1.28
   H+ + L-histidine → CO2 + histamium  (cytosol)
   Genes: g.405.peg.1104